Lactobacillus curvatus strain RI-124 (Tjmoutinho/Lactobacillus): Pentose phosphate pathway
Organism: Latilactobacillus curvatus
13 reactions and 15 genes.
The model file names no subsystems; reactions are grouped by the subsystem or pathway that their identifiers have in BiGG, VMH, KEGG or MetaCyc, so a group may be only a fragment of its pathway.

1. ATP:D-ribose 5-phosphotransferase, EC 2.7.1.15
   ATP + D-Ribose <-> ADP + H+ + ribose-5-phosphate  (cytosol)
   Genes: 28038__SBML_DOTSBML_DOT__peg.112

2. ATP:D-ribose-5-phosphate diphosphotransferase, EC 2.7.6.1
   ATP + ribose-5-phosphate <-> AMP + H+ + PRPP  (cytosol)
   Genes: 28038__SBML_DOTSBML_DOT__peg.1797

3. D-Ribose 1,5-phosphomutase, EC 5.4.2.2, 5.4.2.7
   Ribose 1-phosphate <-> ribose-5-phosphate  (cytosol)
   Genes: 28038__SBML_DOTSBML_DOT__peg.934 or 28038__SBML_DOTSBML_DOT__peg.1115

4. ATP:2-dehydro-3-deoxy-D-gluconate 6-phosphotransferase, EC 2.7.1.178, 2.7.1.45
   ATP + 2-keto-3-deoxygluconate <-> ADP + H+ + 2-Keto-3-deoxy-6-phosphogluconate  (cytosol)
   Genes: 28038__SBML_DOTSBML_DOT__peg.465 or 28038__SBML_DOTSBML_DOT__peg.560

5. 2-Deoxy-D-ribose 1-phosphate 1,5-phosphomutase, EC 5.4.2.7
   deoxyribose-1-phosphate <-> deoxyribose-5-phosphate  (cytosol)
   Genes: 28038__SBML_DOTSBML_DOT__peg.934

6. 2-deoxy-D-ribose-5-phosphate acetaldehyde-lyase (D-glyceraldehyde-3-phosphate-forming), EC 4.1.2.4
   deoxyribose-5-phosphate <-> Acetaldehyde + Glyceraldehyde3-phosphate  (cytosol)
   Genes: 28038__SBML_DOTSBML_DOT__peg.933

7. Deoxyribokinase, EC 2.7.1.15
   ADP + H+ + deoxyribose-5-phosphate <-> ATP + Thyminose  (cytosol)
   Genes: 28038__SBML_DOTSBML_DOT__peg.112

8. ATP:D-Gluconate 6-phosphotransferase, EC 2.7.1.12
   ATP + GLCN <-> ADP + H+ + 6-Phospho-D-gluconate  (cytosol)
   Genes: 28038__SBML_DOTSBML_DOT__peg.1077 or 28038__SBML_DOTSBML_DOT__peg.1077

9. 6-Phospho-D-gluconate:NADP+ 2-oxidoreductase (decarboxylating), EC 1.1.1.351, 1.1.1.44
   NADP + 6-Phospho-D-gluconate -> NADPH + CO2 + D-Ribulose5-phosphate  (cytosol)
   Genes: 28038__SBML_DOTSBML_DOT__peg.1076 or 28038__SBML_DOTSBML_DOT__peg.1196

10. D-Ribulose-5-phosphate 3-epimerase, EC 5.1.3.1
   D-Ribulose5-phosphate <-> D-Xylulose5-phosphate  (cytosol)
   Genes: 28038__SBML_DOTSBML_DOT__peg.1710 or 28038__SBML_DOTSBML_DOT__peg.1154

11. D-Xylulose 5-phosphate D-glyceraldehyde-3-phosphate-lyase (adding phosphate; acetyl-phosphate-forming), EC 4.1.2.22, 4.1.2.9
   Phosphate + D-Xylulose5-phosphate -> H2O + Glyceraldehyde3-phosphate + Acetylphosphate  (cytosol)
   Genes: 28038__SBML_DOTSBML_DOT__peg.1073

12. beta-D-Glucose-6-phosphate:NADP+ 1-oxoreductase, EC 1.1.1.49
   NADP + beta-D-Glucose 6-phosphate <-> NADPH + H+ + 6-phospho-D-glucono-1-5-lactone  (cytosol)
   Genes: 28038__SBML_DOTSBML_DOT__peg.314

13. 6-Phospho-D-glucono-1,5-lactone lactonohydrolase, EC 3.1.1.31
   H2O + 6-phospho-D-glucono-1-5-lactone -> H+ + 6-Phospho-D-gluconate  (cytosol)
   Genes: 28038__SBML_DOTSBML_DOT__peg.782

Genes: 28038__SBML_DOTSBML_DOT__peg.112, 28038__SBML_DOTSBML_DOT__peg.465, 28038__SBML_DOTSBML_DOT__peg.560, 28038__SBML_DOTSBML_DOT__peg.1710, 28038__SBML_DOTSBML_DOT__peg.1154, 28038__SBML_DOTSBML_DOT__peg.782, 28038__SBML_DOTSBML_DOT__peg.934, 28038__SBML_DOTSBML_DOT__peg.933, 28038__SBML_DOTSBML_DOT__peg.1797, 28038__SBML_DOTSBML_DOT__peg.1076, 28038__SBML_DOTSBML_DOT__peg.1196, 28038__SBML_DOTSBML_DOT__peg.1073, 28038__SBML_DOTSBML_DOT__peg.1077, 28038__SBML_DOTSBML_DOT__peg.314, 28038__SBML_DOTSBML_DOT__peg.1115